Sulfur metabolism in an organism or community that the file does not name
Subsystem of SRR9275439.asm1 (Gibbons-Lab/2021_microbiome_course_data), a genome-scale metabolic model of an organism or community that the file does not name. It holds 3 reactions and 3 genes.
The model file names no subsystems; reactions are grouped by the subsystem or pathway that their identifiers have in BiGG, VMH, KEGG or MetaCyc, so a group may be only a fragment of its pathway.

reaction | equation | compartment | EC | gene rule | PMID
APSR: Adenosine 5'-phosphosulfate reductase; | Adenosine 5'-phosphosulfate + Reduced thioredoxin -> AMP + 2 H+ + Sulfite + Oxidized thioredoxin | cytosol | 1.8.4.10 | k141_32_197 or k141_53_72 | -
MSULR: Metanesulfonate reductase  NADPH2 | Methanethiol + 3 H2O + 3 NADP+ <-> 4 H+ + Methanesulfonate + 3 NADPH | cytosol | 1.8.2.2 | - | -
SULR2pp: Sulfite reductase (menaquinol) periplasmic | 2 H+ [periplasm] + 3 Menaquinol 8 [cytosol] + Sulfite [periplasm] -> 3 H2O [periplasm] + Hydrogen sulfide [periplasm] + 3 Menaquinone 8 [cytosol] | several | - | k141_35_111 | -